Vitamin B12 metabolism in Streptococcus agalactiae GB00653
Subsystem of AGORA2 Streptococcus agalactiae GB00653, a genome-scale metabolic model of Streptococcus agalactiae GB00653, version 2.01. It holds 10 reactions.

1. Cobinamide adenyltransferase, EC 2.5.1.17
   ATP + Cobinamide + proton <=> Adenosyl cobinamide + triphosphate(5-)  (cytosol)

2. Adenosyl cobinamide kinase, EC 2.7.1.156
   Adenosyl cobinamide + ATP => Adenosyl cobinamide phosphate + ADP + proton  (cytosol)

3. Adenosyl cobinamide phosphate guanyltransferase, EC 2.7.1.156
   Adenosyl cobinamide phosphate + GTP + proton => Adenosine-GDP-cobinamide + Diphosphate  (cytosol)

4. Adenosylcobalamin 5-phosphate synthase, EC 3.1.3.73
   Adenosine-GDP-cobinamide + N1-(alpha-D-ribosyl)-5,6-dimethylbenzimidazole => Adenosylcobalamin + GMP + proton  (cytosol)

5. Oxygen Independent coproporphyrinogen-III oxidase, EC 1.3.99.22
   2 S-Adenosyl-L-methionine + Coproporphyrinogen III => 2 Carbon dioxide + 2 5-Deoxyadenosine + 2 L-methionine + Protoporphyrinogen IX  (cytosol)

6. protoporphyrinogen oxidase (anaerobic), EC 1.3.3.4
   3 Fumarate + Protoporphyrinogen IX => Protoporphyrin + 3 Succinate  (cytosol)

7. alpha-ribazole 5-phosphate phosphatase, EC 3.1.3.-
   N1-(5-Phospho-alpha-D-ribosyl)-5,6-dimethylbenzimidazole + Water => hydrogenphosphate + N1-(alpha-D-ribosyl)-5,6-dimethylbenzimidazole  (cytosol)

8. uroporphyrinogen methyltransferase, EC 2.1.1.107
   2 S-Adenosyl-L-methionine + Uroporphyrinogen III => 2 S-Adenosyl-L-homocysteine + dihydrosirohydrochlorin + proton  (cytosol)

9. sirohydrochlorin dehydrogenase (NAD), EC 1.3.1.76, 2.1.1.107
   dihydrosirohydrochlorin + Nicotinamide adenine dinucleotide => proton + Nicotinamide adenine dinucleotide - reduced + sirohydrochlorin  (cytosol)

10. sirohydrochlorin ferrochelatase, EC 2.1.1.107, 1.3.1.76, 4.99.1.4
   Fe2+ + sirohydrochlorin => 3 proton + Siroheme  (cytosol)